A KEGG organism pathway
Organism: Lawsonibacter asaccharolyticus (Prokaryotes > Bacteria > Clostridia > Lawsonibacter) (part 1 of 2)
Derived from the reference map by orthology, which does not show that the pathway is active here.

Reaction sequence 1:
Step 1: Pyruvate <=> (S)-2-Acetolactate. (S)-2-Acetolactate + CO2 <=> 2 Pyruvate (R00226, EC 2.2.1.6). Catalysed by acetolactate synthase I/II/III large subunit: ilvB (L9O85_01630), ilvB (L9O85_01640), L9O85_05315, L9O85_13280; acetolactate synthase I/III small subunit: ilvN (L9O85_01625), ilvN (L9O85_01635).
Step 2: (S)-2-Acetolactate <=> 3-Hydroxy-3-methyl-2-oxobutanoic acid (R05071, EC 1.1.1.86). Catalysed by ketol-acid reductoisomerase: ilvC (L9O85_01620).
Step 3: 3-Hydroxy-3-methyl-2-oxobutanoic acid <=> (R)-2,3-Dihydroxy-3-methylbutanoate. (R)-2,3-Dihydroxy-3-methylbutanoate + NADP+ <=> 3-Hydroxy-3-methyl-2-oxobutanoic acid + NADPH + H+ (R04440, EC 1.1.1.86). Catalysed by ketol-acid reductoisomerase: ilvC.
  Alternative to steps 2-3: (S)-2-Acetolactate => (R)-2,3-Dihydroxy-3-methylbutanoate. (R)-2,3-Dihydroxy-3-methylbutanoate + NADP+ <=> (S)-2-Acetolactate + NADPH + H+ (R04439, EC 1.1.1.86). Catalysed by ketol-acid reductoisomerase: ilvC.
Step 4: (R)-2,3-Dihydroxy-3-methylbutanoate <=> 3-Methyl-2-oxobutanoic acid. (R)-2,3-Dihydroxy-3-methylbutanoate <=> 3-Methyl-2-oxobutanoic acid + H2O (R04441, EC 4.2.1.9). Catalysed by dihydroxy-acid dehydratase: ilvD (L9O85_01555).
Step 5: 3-Methyl-2-oxobutanoic acid <=> L-Valine. L-Valine + 2-Oxoglutarate <=> 3-Methyl-2-oxobutanoic acid + L-Glutamate (R01214, EC 2.6.1.42). Catalysed by branched-chain amino acid aminotransferase: L9O85_12480.
Step 6: New starting compound: 2-Oxobutanoate <=> (S)-2-Aceto-2-hydroxybutanoate. Pyruvate + 2-Oxobutanoate <=> (S)-2-Aceto-2-hydroxybutanoate + CO2 (R08648, EC 2.2.1.6). Catalysed by acetolactate synthase I/II/III large subunit: ilvB, L9O85_05315, L9O85_13280; acetolactate synthase I/III small subunit: ilvN.
Step 7: (S)-2-Aceto-2-hydroxybutanoate <=> (R)-3-Hydroxy-3-methyl-2-oxopentanoate (R05069, EC 1.1.1.86). Catalysed by ketol-acid reductoisomerase: ilvC.
Step 8: (R)-3-Hydroxy-3-methyl-2-oxopentanoate <=> (R)-2,3-Dihydroxy-3-methylpentanoate. (R)-2,3-Dihydroxy-3-methylpentanoate + NADP+ <=> (R)-3-Hydroxy-3-methyl-2-oxopentanoate + NADPH + H+ (R05068, EC 1.1.1.86). Catalysed by ketol-acid reductoisomerase: ilvC.
Step 9: (R)-2,3-Dihydroxy-3-methylpentanoate <=> (S)-3-Methyl-2-oxopentanoic acid. (R)-2,3-Dihydroxy-3-methylpentanoate <=> (S)-3-Methyl-2-oxopentanoic acid + H2O (R05070, EC 4.2.1.9). Catalysed by dihydroxy-acid dehydratase: ilvD.
Step 10: (S)-3-Methyl-2-oxopentanoic acid <=> L-Isoleucine. L-Isoleucine + 2-Oxoglutarate <=> (S)-3-Methyl-2-oxopentanoic acid + L-Glutamate (R02199, EC 2.6.1.42). Catalysed by branched-chain amino acid aminotransferase: L9O85_12480.

Reaction sequence 2:
Step 1: 5-Phospho-alpha-D-ribose 1-diphosphate <=> 1-(5-Phospho-D-ribosyl)-ATP. 1-(5-Phospho-D-ribosyl)-ATP + Diphosphate <=> ATP + 5-Phospho-alpha-D-ribose 1-diphosphate (R01071, EC 2.4.2.17). Catalysed by ATP phosphoribosyltransferase: hisG (L9O85_06955); ATP phosphoribosyltransferase regulatory subunit: hisZ (L9O85_06950).
Step 2: 1-(5-Phospho-D-ribosyl)-ATP <=> Phosphoribosyl-AMP. 1-(5-Phospho-D-ribosyl)-ATP + H2O <=> Phosphoribosyl-AMP + Diphosphate (R04035, EC 3.6.1.31). Catalysed by phosphoribosyl-ATP pyrophosphohydrolase: hisE (L9O85_07000); phosphoribosyl-AMP cyclohydrolase / phosphoribosyl-ATP pyrophosphohydrolase: hisI (L9O85_06995).
Step 3: Phosphoribosyl-AMP <=> 5-(5-Phospho-D-ribosylaminoformimino)-1-(5-phosphoribosyl)-imidazole-4-carboxamide. Phosphoribosyl-AMP + H2O <=> 5-(5-Phospho-D-ribosylaminoformimino)-1-(5-phosphoribosyl)-imidazole-4-carboxamide (R04037, EC 3.5.4.19). Catalysed by phosphoribosyl-AMP cyclohydrolase / phosphoribosyl-ATP pyrophosphohydrolase: hisI.
Step 4: 5-(5-Phospho-D-ribosylaminoformimino)-1-(5-phosphoribosyl)-imidazole-4-carboxamide <=> N-(5'-Phospho-D-1'-ribulosylformimino)-5-amino-1-(5''-phospho-D-ribosyl)-4-imidazolecarboxamide (R04640, EC 5.3.1.16). Catalysed by phosphoribosylformimino-5-aminoimidazole carboxamide ribotide isomerase: hisA (L9O85_06980).
Step 5: N-(5'-Phospho-D-1'-ribulosylformimino)-5-amino-1-(5''-phospho-D-ribosyl)-4-imidazolecarboxamide <=> D-erythro-1-(Imidazol-4-yl)glycerol 3-phosphate. N-(5'-Phospho-D-1'-ribulosylformimino)-5-amino-1-(5''-phospho-D-ribosyl)-4-imidazolecarboxamide + L-Glutamine <=> D-erythro-1-(Imidazol-4-yl)glycerol 3-phosphate + 1-(5'-Phosphoribosyl)-5-amino-4-imidazolecarboxamide + L-Glutamate (R04558, EC 4.3.2.10). Catalysed by imidazole glycerol-phosphate synthase subunit HisF: hisF (L9O85_06985); imidazole glycerol-phosphate synthase subunit HisH: hisH (L9O85_06975).
Step 6: D-erythro-1-(Imidazol-4-yl)glycerol 3-phosphate <=> 3-(Imidazol-4-yl)-2-oxopropyl phosphate. D-erythro-1-(Imidazol-4-yl)glycerol 3-phosphate <=> 3-(Imidazol-4-yl)-2-oxopropyl phosphate + H2O (R03457, EC 4.2.1.19). Catalysed by imidazoleglycerol-phosphate dehydratase: hisB (L9O85_06970).
Step 7: 3-(Imidazol-4-yl)-2-oxopropyl phosphate <=> L-Histidinol phosphate. L-Histidinol phosphate + 2-Oxoglutarate <=> 3-(Imidazol-4-yl)-2-oxopropyl phosphate + L-Glutamate (R03243, EC 2.6.1.9). Catalysed by histidinol-phosphate aminotransferase: hisC (L9O85_10210).
Step 8: L-Histidinol phosphate <=> L-Histidinol. L-Histidinol phosphate + H2O <=> L-Histidinol + Orthophosphate (R03013, EC 3.1.3.15). Catalysed by histidinol-phosphatase (PHP family): L9O85_01650.
Step 9: L-Histidinol <=> L-Histidinal. L-Histidinol + NAD+ <=> L-Histidinal + NADH + H+ (R03012, EC 1.1.1.23). Catalysed by histidinol dehydrogenase: hisD (L9O85_06960).
Step 10: L-Histidinal <=> L-Histidine. L-Histidinal + H2O + NAD+ <=> L-Histidine + NADH + H+ (R01163, EC 1.1.1.23). Catalysed by histidinol dehydrogenase: hisD.

Reaction sequence 3:
Step 1: L-Aspartate <=> 4-Phospho-L-aspartate. ATP + L-Aspartate <=> ADP + 4-Phospho-L-aspartate (R00480, EC 2.7.2.4). Catalysed by aspartate kinase: L9O85_12770.
Step 2: 4-Phospho-L-aspartate <=> L-Aspartate 4-semialdehyde. L-Aspartate 4-semialdehyde + Orthophosphate + NADP+ <=> 4-Phospho-L-aspartate + NADPH + H+ (R02291, EC 1.2.1.11). Catalysed by aspartate-semialdehyde dehydrogenase: asd (L9O85_06860).
Step 3: L-Aspartate 4-semialdehyde <=> (2S,4S)-4-Hydroxy-2,3,4,5-tetrahydrodipicolinate. L-Aspartate 4-semialdehyde + Pyruvate <=> (2S,4S)-4-Hydroxy-2,3,4,5-tetrahydrodipicolinate + H2O (R10147, EC 4.3.3.7). Catalysed by 4-hydroxy-tetrahydrodipicolinate synthase: L9O85_06085, dapA (L9O85_06855).
Step 4: (2S,4S)-4-Hydroxy-2,3,4,5-tetrahydrodipicolinate <=> 2,3,4,5-Tetrahydrodipicolinate. 2,3,4,5-Tetrahydrodipicolinate + NAD+ + H2O <=> (2S,4S)-4-Hydroxy-2,3,4,5-tetrahydrodipicolinate + NADH + H+ (R04198, EC 1.17.1.8). Catalysed by 4-hydroxy-tetrahydrodipicolinate reductase: dapB (L9O85_06850). Alternatively: 2,3,4,5-Tetrahydrodipicolinate + NADP+ + H2O <=> (2S,4S)-4-Hydroxy-2,3,4,5-tetrahydrodipicolinate + NADPH + H+ (R04199, EC 1.17.1.8). Catalysed by 4-hydroxy-tetrahydrodipicolinate reductase: dapB.
Step 5: 2,3,4,5-Tetrahydrodipicolinate <=> LL-2,6-Diaminoheptanedioate. LL-2,6-Diaminoheptanedioate + 2-Oxoglutarate <=> 2,3,4,5-Tetrahydrodipicolinate + L-Glutamate + H2O (R07613, EC 2.6.1.83). Catalysed by LL-diaminopimelate aminotransferase: L9O85_08465.
Step 6: LL-2,6-Diaminoheptanedioate <=> meso-2,6-Diaminoheptanedioate (R02735, EC 5.1.1.7). Catalysed by diaminopimelate epimerase: dapF (L9O85_08460).
Step 7: meso-2,6-Diaminoheptanedioate <=> L-Lysine. meso-2,6-Diaminoheptanedioate <=> L-Lysine + CO2 (R00451, EC 4.1.1.20). Catalysed by diaminopimelate decarboxylase: L9O85_11000.

Reaction sequence 4:
Step 1: Chorismate <=> Anthranilate. Chorismate + Ammonia <=> Anthranilate + Pyruvate + H2O (R00985, EC 4.1.3.27). Catalysed by anthranilate synthase component I: trpE (L9O85_04760); anthranilate synthase component II: L9O85_04755. Alternatively: Chorismate + L-Glutamine <=> Anthranilate + Pyruvate + L-Glutamate (R00986, EC 4.1.3.27). Catalysed by anthranilate synthase component I: trpE; anthranilate synthase component II: L9O85_04755.
Step 2: Anthranilate <=> N-(5-Phospho-D-ribosyl)anthranilate. N-(5-Phospho-D-ribosyl)anthranilate + Diphosphate <=> Anthranilate + 5-Phospho-alpha-D-ribose 1-diphosphate (R01073, EC 2.4.2.18). Catalysed by anthranilate phosphoribosyltransferase: trpD (L9O85_04750).
Step 3: N-(5-Phospho-D-ribosyl)anthranilate <=> 1-(2-Carboxyphenylamino)-1-deoxy-D-ribulose 5-phosphate (R03509, EC 5.3.1.24). Catalysed by phosphoribosylanthranilate isomerase: L9O85_04740.
Step 4: 1-(2-Carboxyphenylamino)-1-deoxy-D-ribulose 5-phosphate <=> Indoleglycerol phosphate. 1-(2-Carboxyphenylamino)-1-deoxy-D-ribulose 5-phosphate <=> Indoleglycerol phosphate + CO2 + H2O (R03508, EC 4.1.1.48). Catalysed by indole-3-glycerol phosphate synthase: trpC (L9O85_04745).
Step 5: Indoleglycerol phosphate <=> L-Tryptophan. L-Serine + Indoleglycerol phosphate <=> L-Tryptophan + D-Glyceraldehyde 3-phosphate + H2O (R02722, EC 4.2.1.20). Catalysed by tryptophan synthase alpha chain: trpA (L9O85_04730); tryptophan synthase beta chain: trpB (L9O85_04735).

Reaction sequence 5:
Step 1: L-Aspartate <=> 4-Phospho-L-aspartate. Reaction R00480 (L9O85_12770), as in step 1 of reaction sequence 3.
Step 2: 4-Phospho-L-aspartate <=> L-Aspartate 4-semialdehyde. Reaction R02291 (asd), as in step 2 of reaction sequence 3.
Step 3: L-Aspartate 4-semialdehyde <=> L-Homoserine. L-Homoserine + NAD+ <=> L-Aspartate 4-semialdehyde + NADH + H+ (R01773, EC 1.1.1.3). Catalysed by homoserine dehydrogenase: L9O85_12775. Alternatively: L-Homoserine + NADP+ <=> L-Aspartate 4-semialdehyde + NADPH + H+ (R01775, EC 1.1.1.3). Catalysed by homoserine dehydrogenase: L9O85_12775.
Step 4: L-Homoserine <=> O-Phospho-L-homoserine. ATP + L-Homoserine <=> ADP + O-Phospho-L-homoserine (R01771, EC 2.7.1.39). Catalysed by phosphoserine / homoserine phosphotransferase: thrH (L9O85_03170).
Step 5: O-Phospho-L-homoserine <=> L-Threonine. O-Phospho-L-homoserine + H2O <=> L-Threonine + Orthophosphate (R01466, EC 4.2.3.1). Catalysed by threonine synthase: thrC (L9O85_07620).

Reaction sequence 6:
Step 1: 3-Methyl-2-oxobutanoic acid + Acetyl-CoA <=> alpha-Isopropylmalate. alpha-Isopropylmalate + CoA <=> Acetyl-CoA + 3-Methyl-2-oxobutanoic acid + H2O (R01213, EC 2.3.3.13). Catalysed by 2-isopropylmalate synthase: leuA (L9O85_06345).
Step 2: alpha-Isopropylmalate <=> (2R,3S)-3-Isopropylmalate. alpha-Isopropylmalate <=> 2-Isopropylmaleate + H2O (R03968, EC 4.2.1.33). Catalysed by 3-isopropylmalate/(R)-2-methylmalate dehydratase large subunit: leuC (L9O85_07320); 3-isopropylmalate/(R)-2-methylmalate dehydratase small subunit: L9O85_07325. Then: (2R,3S)-3-Isopropylmalate <=> 2-Isopropylmaleate + H2O (R04001, EC 4.2.1.33). Catalysed by 3-isopropylmalate/(R)-2-methylmalate dehydratase large subunit: leuC; 3-isopropylmalate/(R)-2-methylmalate dehydratase small subunit: L9O85_07325.
Step 3: (2R,3S)-3-Isopropylmalate => 4-Methyl-2-oxopentanoate. (2R,3S)-3-Isopropylmalate + NAD+ <=> (2S)-2-Isopropyl-3-oxosuccinate + NADH + H+ (R04426, EC 1.1.1.85). Catalysed by 3-isopropylmalate dehydrogenase: leuB (L9O85_07330). Then: 4-Methyl-2-oxopentanoate + CO2 <=> (2S)-2-Isopropyl-3-oxosuccinate (R01652). Non-enzymatic.

Reaction sequence 7:
Step 1: L-Serine <=> O-Acetyl-L-serine. L-Serine + Acetyl-CoA <=> O-Acetyl-L-serine + CoA (R00586, EC 2.3.1.30). Catalysed by serine O-acetyltransferase: cysE (L9O85_10305).
Step 2: O-Acetyl-L-serine + Hydrogen sulfide <=> L-Cysteine. O-Acetyl-L-serine + Hydrogen sulfide <=> L-Cysteine + Acetate (R00897, EC 2.5.1.47). Catalysed by cysteine synthase: cysK (L9O85_04770), cysK (L9O85_08685).

Reaction sequence 8 (genes listed for only part of it):
Step 1: D-Glyceraldehyde 3-phosphate + Pyruvate <=> 1-Deoxy-D-xylulose 5-phosphate. Pyruvate + D-Glyceraldehyde 3-phosphate <=> 1-Deoxy-D-xylulose 5-phosphate + CO2 (R05636, EC 2.2.1.7). Catalysed by 1-deoxy-D-xylulose-5-phosphate synthase: dxs (L9O85_06280).
Step 2: 1-Deoxy-D-xylulose 5-phosphate <=> 2-C-Methyl-D-erythritol 4-phosphate. 2-C-Methyl-D-erythritol 4-phosphate + NADP+ <=> 1-Deoxy-D-xylulose 5-phosphate + NADPH + H+ (R05688, EC 1.1.1.267). Catalysed by 1-deoxy-D-xylulose-5-phosphate reductoisomerase: L9O85_06925.
Step 3: 2-C-Methyl-D-erythritol 4-phosphate <=> 4-(Cytidine 5'-diphospho)-2-C-methyl-D-erythritol. 2-C-Methyl-D-erythritol 4-phosphate + CTP <=> 4-(Cytidine 5'-diphospho)-2-C-methyl-D-erythritol + Diphosphate (R05633, EC 2.7.7.60). Catalysed by 2-C-methyl-D-erythritol 4-phosphate cytidylyltransferase: ispD (L9O85_07515).
Step 4: 4-(Cytidine 5'-diphospho)-2-C-methyl-D-erythritol <=> 2-Phospho-4-(cytidine 5'-diphospho)-2-C-methyl-D-erythritol. 4-(Cytidine 5'-diphospho)-2-C-methyl-D-erythritol + ATP <=> 2-Phospho-4-(cytidine 5'-diphospho)-2-C-methyl-D-erythritol + ADP (R05634, EC 2.7.1.148). Catalysed by 4-diphosphocytidyl-2-C-methyl-D-erythritol kinase: ispE (L9O85_03185).
Step 5: 2-Phospho-4-(cytidine 5'-diphospho)-2-C-methyl-D-erythritol <=> 2-C-Methyl-D-erythritol 2,4-cyclodiphosphate. 2-Phospho-4-(cytidine 5'-diphospho)-2-C-methyl-D-erythritol <=> 2-C-Methyl-D-erythritol 2,4-cyclodiphosphate + CMP (R05637, EC 4.6.1.12). Catalysed by 2-C-methyl-D-erythritol 2,4-cyclodiphosphate synthase: ispF (L9O85_07510).
Step 6: 2-C-Methyl-D-erythritol 2,4-cyclodiphosphate <=> 1-Hydroxy-2-methyl-2-butenyl 4-diphosphate. 2-C-Methyl-D-erythritol 2,4-cyclodiphosphate + 2 Reduced ferredoxin <=> 1-Hydroxy-2-methyl-2-butenyl 4-diphosphate + H2O + 2 Oxidized ferredoxin (R08689, EC 1.17.7.1). Catalysed by (E)-4-hydroxy-3-methylbut-2-enyl-diphosphate synthase: ispG (L9O85_06935). Alternatively: 1-Hydroxy-2-methyl-2-butenyl 4-diphosphate + H2O + Oxidized flavodoxin <=> 2-C-Methyl-D-erythritol 2,4-cyclodiphosphate + Reduced flavodoxin (R10859, EC 1.17.7.3). Catalysed by (E)-4-hydroxy-3-methylbut-2-enyl-diphosphate synthase: ispG.
Step 7: 1-Hydroxy-2-methyl-2-butenyl 4-diphosphate <=> Isopentenyl diphosphate. Reaction R05884. No gene is listed for this step.
Step 8: Isopentenyl diphosphate <=> Dimethylallyl diphosphate. Reaction R01123. No gene is listed for this step.

Reaction sequence 9 (genes listed for only part of it):
Step 1: Ammonia <=> L-Glutamine. ATP + L-Glutamate + Ammonia <=> ADP + Orthophosphate + L-Glutamine (R00253, EC 6.3.1.2). Catalysed by glutamine synthetase: L9O85_08445, glnA (L9O85_08450).
Step 2: L-Glutamine <=> Carbamoyl phosphate. 2 ATP + L-Glutamine + HCO3- + H2O <=> 2 ADP + Orthophosphate + L-Glutamate + Carbamoyl phosphate (R00575, EC 6.3.5.5). Catalysed by carbamoyl-phosphate synthase large subunit: carB (L9O85_08620); carbamoyl-phosphate synthase small subunit: L9O85_08615.
Step 3: Carbamoyl phosphate <=> L-Citrulline. Carbamoyl phosphate + L-Ornithine <=> Orthophosphate + L-Citrulline (R01398, EC 2.1.3.3). Catalysed by ornithine carbamoyltransferase: argF (L9O85_12350).
Step 4: L-Citrulline <=> N-(L-Arginino)succinate. ATP + L-Citrulline + L-Aspartate <=> AMP + Diphosphate + N-(L-Arginino)succinate (R01954, EC 6.3.4.5). Catalysed by argininosuccinate synthase: L9O85_12320.
Step 5: N-(L-Arginino)succinate <=> L-Arginine. N-(L-Arginino)succinate <=> Fumarate + L-Arginine (R01086, EC 4.3.2.1). Catalysed by argininosuccinate lyase: argH (L9O85_12325).
Step 6: L-Arginine <=> CO2 + Ammonia. Reaction R13308. No gene is listed for this step.

Reaction sequence 10 (genes listed for only part of it):
Step 1: Phosphoenolpyruvate + D-Erythrose 4-phosphate <=> 2-Dehydro-3-deoxy-D-arabino-heptonate 7-phosphate. Reaction R01826. No gene is listed for this step.
Step 2: 2-Dehydro-3-deoxy-D-arabino-heptonate 7-phosphate <=> 3-Dehydroquinate. Reaction R03083. No gene is listed for this step.
Step 3: 3-Dehydroquinate <=> 3-Dehydroshikimate. 3-Dehydroquinate <=> 3-Dehydroshikimate + H2O (R03084, EC 4.2.1.10). Catalysed by 3-dehydroquinate dehydratase I: aroD (L9O85_02640), aroD (L9O85_03360), aroD (L9O85_06020).
Step 4: 3-Dehydroshikimate <=> Shikimate. Reaction R02413. No gene is listed for this step.
Step 5: Shikimate <=> Shikimate 3-phosphate. ATP + Shikimate <=> ADP + Shikimate 3-phosphate (R02412, EC 2.7.1.71). Catalysed by shikimate kinase: L9O85_03610, L9O85_13160.
Step 6: Shikimate 3-phosphate <=> 5-O-(1-Carboxyvinyl)-3-phosphoshikimate. Phosphoenolpyruvate + Shikimate 3-phosphate <=> Orthophosphate + 5-O-(1-Carboxyvinyl)-3-phosphoshikimate (R03460, EC 2.5.1.19). Catalysed by 3-phosphoshikimate 1-carboxyvinyltransferase: L9O85_03600.
Step 7: 5-O-(1-Carboxyvinyl)-3-phosphoshikimate <=> Chorismate. 5-O-(1-Carboxyvinyl)-3-phosphoshikimate <=> Chorismate + Orthophosphate (R01714, EC 4.2.3.5). Catalysed by chorismate synthase: L9O85_03605.

Reaction sequence 11:
Step 1: Chorismate <=> Prephenate (R01715, EC 5.4.99.5). Catalysed by chorismate mutase: L9O85_12780; chorismate mutase / prephenate dehydratase: L9O85_02480.
Step 2: Prephenate <=> Phenylpyruvate. Prephenate <=> Phenylpyruvate + H2O + CO2 (R01373, EC 4.2.1.51). Catalysed by chorismate mutase / prephenate dehydratase: L9O85_02480.
Step 3: Phenylpyruvate <=> L-Phenylalanine. L-Phenylalanine + 2-Oxoglutarate <=> Phenylpyruvate + L-Glutamate (R00694, EC 2.6.1.1, 2.6.1.9). Catalysed by aspartate aminotransferase: L9O85_07335; histidinol-phosphate aminotransferase: hisC; aspartate aminotransferase: L9O85_12395.

Reaction sequence 12:
Step 1: Dimethylallyl diphosphate + Isopentenyl diphosphate <=> Geranyl diphosphate. Dimethylallyl diphosphate + Isopentenyl diphosphate <=> Diphosphate + Geranyl diphosphate (R01658, EC 2.5.1.1). Catalysed by geranylgeranyl diphosphate synthase, type II: L9O85_06270.
Step 2: Geranyl diphosphate + Isopentenyl diphosphate <=> trans,trans-Farnesyl diphosphate. Geranyl diphosphate + Isopentenyl diphosphate <=> Diphosphate + trans,trans-Farnesyl diphosphate (R02003, EC 2.5.1.10). Catalysed by geranylgeranyl diphosphate synthase, type II: L9O85_06270.
Step 3: trans,trans-Farnesyl diphosphate + Isopentenyl diphosphate <=> Geranylgeranyl diphosphate. trans,trans-Farnesyl diphosphate + Isopentenyl diphosphate <=> Diphosphate + Geranylgeranyl diphosphate (R02061, EC 2.5.1.29). Catalysed by geranylgeranyl diphosphate synthase, type II: L9O85_06270.

Reaction sequence 13 (genes listed for only part of it):
Step 1: D-Glucose 1-phosphate <=> ADP-glucose. ATP + D-Glucose 1-phosphate <=> Diphosphate + ADP-glucose (R00948, EC 2.7.7.27). Catalysed by glucose-1-phosphate adenylyltransferase: glgD (L9O85_01665), L9O85_01670.
Step 2: ADP-glucose <=> Amylose. ADP-glucose + Amylose <=> ADP + Amylose (R02421, EC 2.4.1.21). Catalysed by starch synthase: glgA (L9O85_01660).
Step 3: Amylose <=> Starch (R02110, EC 2.4.1.18). Catalysed by 1,4-alpha-glucan branching enzyme: glgB (L9O85_01675).
Step 4: Starch <=> Maltodextrin. Reaction R11261. No gene is listed for this step.
Step 5: Maltodextrin <=> 1-alpha-D-[(1->4)-alpha-D-Glucosyl](n-1)-alpha-D-glucopyranoside. Reaction R01824. No gene is listed for this step.
Step 6: 1-alpha-D-[(1->4)-alpha-D-Glucosyl](n-1)-alpha-D-glucopyranoside <=> alpha,alpha-Trehalose. Reaction R11256. No gene is listed for this step.

Further reactions:
  2,3-Dimethyl-5-phytylquinol <=> gamma-Tocopherol (R07502, EC 5.5.1.24). Catalysed by tocopherol cyclase: L9O85_09640.
  2-Methyl-6-phytylquinol <=> delta-Tocopherol (R07503, EC 5.5.1.24). Catalysed by tocopherol cyclase: L9O85_09640.
  6-Geranylgeranyl-2,3-dimethylbenzene-1,4-diol <=> gamma-Tocotrienol. gamma-Tocotrienol <=> 6-Geranylgeranyl-2,3-dimethylbenzene-1,4-diol (R10624, EC 5.5.1.24). Catalysed by tocopherol cyclase: L9O85_09640.
  6-Geranylgeranyl-2-methylbenzene-1,4-diol <=> delta-Tocotrienol. delta-Tocotrienol <=> 6-Geranylgeranyl-2-methylbenzene-1,4-diol (R10623, EC 5.5.1.24). Catalysed by tocopherol cyclase: L9O85_09640.
  Acetyl-CoA <=> Acetoacetyl-CoA. 2 Acetyl-CoA <=> CoA + Acetoacetyl-CoA (R00238, EC 2.3.1.9). Catalysed by acetyl-CoA C-acetyltransferase: L9O85_00125, L9O85_02235, L9O85_11515.
  L-Glutamate <=> L-Glutamyl-tRNA(Glu). tRNA(Glu) + L-Glutamate + ATP <=> L-Glutamyl-tRNA(Glu) + Diphosphate + AMP (R05578, EC 6.1.1.17). Catalysed by glutamyl-tRNA synthetase: gltX (L9O85_08495), gluQRS (L9O85_12125).
  (S)-4-Amino-5-oxopentanoate <=> 5-Aminolevulinate. 5-Aminolevulinate <=> (S)-4-Amino-5-oxopentanoate (R02272, EC 5.4.3.8). Catalysed by glutamate-1-semialdehyde 2,1-aminomutase: L9O85_01325.
  2-Phosphoglycolate <=> Glycolate. 2-Phosphoglycolate + H2O <=> Glycolate + Orthophosphate (R01334, EC 3.1.3.18). Catalysed by phosphoglycolate phosphatase: L9O85_06545, L9O85_14275.
  Glycine <=> L-Serine. 5,10-Methylenetetrahydrofolate + Glycine + H2O <=> Tetrahydrofolate + L-Serine (R00945, EC 2.1.2.1). Catalysed by glycine hydroxymethyltransferase: L9O85_08825.
  Riboflavin <=> FMN. ATP + Riboflavin <=> ADP + FMN (R00549, EC 2.7.1.26). Catalysed by riboflavin kinase / FMN adenylyltransferase: ribF (L9O85_11140).
  FMN <=> FAD. ATP + FMN <=> Diphosphate + FAD (R00161, EC 2.7.7.2). Catalysed by riboflavin kinase / FMN adenylyltransferase: ribF.
  D-Mannose 6-phosphate <=> D-Mannose 1-phosphate (R01818, EC 5.4.2.8). Catalysed by mannose-1-phosphate guanylyltransferase / phosphomannomutase: L9O85_01515.
  D-Mannose 1-phosphate <=> GDP-mannose. GTP + D-Mannose 1-phosphate <=> Diphosphate + GDP-mannose (R00885, EC 2.7.7.13). Catalysed by mannose-1-phosphate guanylyltransferase / phosphomannomutase: L9O85_01515.
  Anthraniloyl-CoA <=> 2-Methylquinolin-4-ol. Anthraniloyl-CoA + 2 Malonyl-CoA <=> 2-Methylquinolin-4-ol + 3 CO2 + 3 CoA (R12049, EC 2.3.1.-). Catalysed by acyl carrier protein: L9O85_01005, acpP (L9O85_09920).
  Indoleglycerol phosphate <=> Indole. Indoleglycerol phosphate <=> Indole + D-Glyceraldehyde 3-phosphate (R02340, EC 4.2.1.20). Catalysed by tryptophan synthase alpha chain: trpA; tryptophan synthase beta chain: trpB.
  L-Methionine <=> S-Adenosyl-L-methionine. Orthophosphate + Diphosphate + S-Adenosyl-L-methionine <=> ATP + L-Methionine + H2O (R00177, EC 2.5.1.6). Catalysed by S-adenosylmethionine synthetase: metK (L9O85_01910).
  D-Glucose 1-phosphate <=> dTDP-glucose. dTTP + D-Glucose 1-phosphate <=> Diphosphate + dTDP-glucose (R02328, EC 2.7.7.24). Catalysed by glucose-1-phosphate thymidylyltransferase: rfbA (L9O85_10900).
  L-Arogenate <=> L-Phenylalanine. L-Arogenate <=> L-Phenylalanine + H2O + CO2 (R00691, EC 4.2.1.51). Catalysed by chorismate mutase / prephenate dehydratase: L9O85_02480.

The pathway described above: Biosynthesis of secondary metabolites - Lawsonibacter asaccharolyticus
KEGG pathway lasa01110
Class: Pathway map
